beta-Alanine metabolism in [Clostridium] sp. CAG:590 (metagenomic species pangenome msp_0499)
Subsystem of Gut microbiome atlas model msp_0499, a genome-scale metabolic model of [Clostridium] sp. CAG:590 (metagenomic species pangenome msp_0499). It holds 5 reactions.
The model file names no subsystems; reactions are grouped by the subsystem or pathway that their identifiers have in BiGG, VMH, KEGG or MetaCyc, so a group may be only a fragment of its pathway.

- L-Aspartate + H+ → CO2 + beta-Alanine in the cytosol. L-Aspartate 1-carboxy-lyase (EC 4.1.1.11, 4.1.1.15), no gene assigned.
- 2-Oxoglutarate + beta-Alanine ⇌ L-Glutamate + 3-Oxopropanoate in the cytosol. 3-Aminopropanoate:2-oxoglutarate aminotransferase (EC 2.6.1.19, 2.6.1.55), no gene assigned.
- ATP + L-Lysine + beta-Alanine → PPi + AMP + beta-Alanyl-L-lysine in the cytosol. L-Lysine:beta-alanine ligase (AMP-forming) (EC 6.3.2.11), no gene assigned.
- ATP + L-Arginine + beta-Alanine → PPi + AMP + beta-Alanyl-L-arginine in the cytosol. L-Arginine:beta-alanine ligase (AMP-forming) (EC 6.3.2.11), no gene assigned.
- ATP + beta-Alanine + Pantoate → PPi + AMP + PAN in the cytosol. (R)-Pantoate:beta-alanine ligase (AMP-forming) (EC 6.3.2.1), no gene assigned.